One subsystem of ecModel (SysBioChalmers/EnzymeConstrained_humanModels), a genome-scale metabolic model of Homo sapiens: 191 reactions and 39 genes.

1. (arm)
   H+ + linolenoyl-CoA + NADPH + O2 -> pmet_HMR_2472  (cytosol)
   Genes: FADS2 or FADS1 or FADS3

2. (No1)
   0.0073409 prot_O95864 [extracellular] + pmet_HMR_2472 [cytosol] -> (6Z,9Z,12Z,15Z)-octadecatetraenoyl-CoA [cytosol] + 2 H2O [cytosol] + NADP+ [cytosol]
   Genes: FADS2

3. (arm)
   (6Z,9Z,12Z,15Z)-octadecatetraenoyl-CoA + H+ + malonyl-CoA -> pmet_HMR_2475  (cytosol)
   Genes: ELOVL5 or ELOVL1 or ELOVL4 or ELOVL6 or ELOVL2

4. (No1)
   0.00010288 prot_Q9NYP7 [extracellular] + pmet_HMR_2475 [cytosol] -> 3-keto-eicosa-8,11,14,17-all-cis-tetraenoyl-CoA [cytosol] + CO2 [cytosol] + CoA [cytosol]
   Genes: ELOVL5

5. (No1)
   3-keto-eicosa-8,11,14,17-all-cis-tetraenoyl-CoA [cytosol] + H+ [cytosol] + NADPH [cytosol] + 4.7893e-05 prot_Q53GQ0 [extracellular] -> 3(S)-hydroxy-all-cis-8,11,14,17-eicosatetraenoyl-CoA [cytosol] + NADP+ [cytosol]
   Genes: HSD17B12

6. (arm)
   3(S)-hydroxy-all-cis-8,11,14,17-eicosatetraenoyl-CoA -> pmet_HMR_2480  (cytosol)
   Genes: HACD3 or HIGD2A or HACD1 or HACD4 or HACD2

7. (No1)
   6.6138e-11 prot_Q9P035 [extracellular] + pmet_HMR_2480 [cytosol] -> eicosa-(2E,8Z,11Z,14Z,17Z)-pentaenoyl-CoA [cytosol] + H2O [cytosol]
   Genes: HACD3

8. (No1)
   eicosa-(2E,8Z,11Z,14Z,17Z)-pentaenoyl-CoA [cytosol] + H+ [cytosol] + NADPH [cytosol] + 0.0016244 prot_Q9NZ01 [extracellular] -> (8Z,11Z,14Z,17Z)-eicosatetraenoyl-CoA [cytosol] + NADP+ [cytosol]
   Genes: TECR

9. (arm)
   (8Z,11Z,14Z,17Z)-eicosatetraenoyl-CoA + H+ + NADPH + O2 -> pmet_HMR_2484  (cytosol)
   Genes: FADS2 or FADS1 or FADS3

10. (No1)
   0.0073409 prot_O95864 [extracellular] + pmet_HMR_2484 [cytosol] -> (5Z,8Z,11Z,14Z,17Z)-eicosapentaenoyl-CoA [cytosol] + 2 H2O [cytosol] + NADP+ [cytosol]
   Genes: FADS2

11. (arm)
   (5Z,8Z,11Z,14Z,17Z)-eicosapentaenoyl-CoA + H+ + malonyl-CoA -> pmet_HMR_2486  (cytosol)
   Genes: ELOVL5 or ELOVL1 or ELOVL4 or ELOVL6 or ELOVL2

12. (No1)
   0.00010288 prot_Q9NYP7 [extracellular] + pmet_HMR_2486 [cytosol] -> 3-oxo-docosa-7,10,13,16,19-all-cis-pentaenoyl-CoA [cytosol] + CO2 [cytosol] + CoA [cytosol]
   Genes: ELOVL5

13. (No1)
   3-oxo-docosa-7,10,13,16,19-all-cis-pentaenoyl-CoA [cytosol] + H+ [cytosol] + NADPH [cytosol] + 4.7893e-05 prot_Q53GQ0 [extracellular] -> 3(S)-hydroxy-docosa-7,10,13,16,19-all-cis-pentaenoyl-CoA [cytosol] + NADP+ [cytosol]
   Genes: HSD17B12

14. (arm)
   3(S)-hydroxy-docosa-7,10,13,16,19-all-cis-pentaenoyl-CoA -> pmet_HMR_2491  (cytosol)
   Genes: HACD3 or HIGD2A or HACD1 or HACD4 or HACD2

15. (No1)
   6.6138e-11 prot_Q9P035 [extracellular] + pmet_HMR_2491 [cytosol] -> 2-trans-7,10,13,16,19-all-cis-docosahexaenoyl-CoA [cytosol] + H2O [cytosol]
   Genes: HACD3

16. (No1)
   2-trans-7,10,13,16,19-all-cis-docosahexaenoyl-CoA [cytosol] + H+ [cytosol] + NADPH [cytosol] + 0.0016244 prot_Q9NZ01 [extracellular] -> (7Z,10Z,13Z,16Z,19Z)-docosapentaenoyl-CoA [cytosol] + NADP+ [cytosol]
   Genes: TECR

17. (arm)
   (7Z,10Z,13Z,16Z,19Z)-docosapentaenoyl-CoA + H+ + malonyl-CoA -> pmet_HMR_2497  (cytosol)
   Genes: ELOVL5 or ELOVL1 or ELOVL4 or ELOVL6 or ELOVL2

18. (No1)
   0.00010288 prot_Q9NYP7 [extracellular] + pmet_HMR_2497 [cytosol] -> 3-oxo-tetracosa-9,12,15,18,21-all-cis-pentaenoyl-CoA [cytosol] + CO2 [cytosol] + CoA [cytosol]
   Genes: ELOVL5

19. (No1)
   3-oxo-tetracosa-9,12,15,18,21-all-cis-pentaenoyl-CoA [cytosol] + H+ [cytosol] + NADPH [cytosol] + 4.7893e-05 prot_Q53GQ0 [extracellular] -> 3(S)-hydroxy-tetracosa-9,12,15,18,21-all-cis-pentaenoyl-CoA [cytosol] + NADP+ [cytosol]
   Genes: HSD17B12

20. (arm)
   3(S)-hydroxy-tetracosa-9,12,15,18,21-all-cis-pentaenoyl-CoA -> pmet_HMR_2501  (cytosol)
   Genes: HACD3 or HIGD2A or HACD1 or HACD4 or HACD2

21. (No1)
   6.6138e-11 prot_Q9P035 [extracellular] + pmet_HMR_2501 [cytosol] -> 2-trans-9,12,15,18,21-all-cis-tetracosahexaenoyl-CoA [cytosol] + H2O [cytosol]
   Genes: HACD3

22. (No1)
   2-trans-9,12,15,18,21-all-cis-tetracosahexaenoyl-CoA [cytosol] + H+ [cytosol] + NADPH [cytosol] + 0.0016244 prot_Q9NZ01 [extracellular] -> (9Z,12Z,15Z,18Z,21Z)-tetracosapentaenoyl-CoA [cytosol] + NADP+ [cytosol]
   Genes: TECR

23. (arm)
   (9Z,12Z,15Z,18Z,21Z)-tetracosapentaenoyl-CoA + H+ + NADH + O2 -> pmet_HMR_2505  (cytosol)
   Genes: FADS2 or FADS1 or FADS3

24. (No1)
   0.0073409 prot_O95864 [extracellular] + pmet_HMR_2505 [cytosol] -> (6Z,9Z,12Z,15Z,18Z,21Z)-tetracosahexaenoyl-CoA [cytosol] + 2 H2O [cytosol] + NAD+ [cytosol]
   Genes: FADS2

25. (No2)
   0.00079365 prot_O60427 [extracellular] + pmet_HMR_2505 [cytosol] -> (6Z,9Z,12Z,15Z,18Z,21Z)-tetracosahexaenoyl-CoA [cytosol] + 2 H2O [cytosol] + NAD+ [cytosol]
   Genes: FADS1

26. (No3)
   0.00079365 prot_Q9Y5Q0 [extracellular] + pmet_HMR_2505 [cytosol] -> (6Z,9Z,12Z,15Z,18Z,21Z)-tetracosahexaenoyl-CoA [cytosol] + 2 H2O [cytosol] + NAD+ [cytosol]
   Genes: FADS3

27. (No2)
   6.6138e-11 prot_Q9BW72 [extracellular] + pmet_HMR_2501 [cytosol] -> 2-trans-9,12,15,18,21-all-cis-tetracosahexaenoyl-CoA [cytosol] + H2O [cytosol]
   Genes: HIGD2A

28. (No3)
   6.6138e-11 prot_B0YJ81 [extracellular] + pmet_HMR_2501 [cytosol] -> 2-trans-9,12,15,18,21-all-cis-tetracosahexaenoyl-CoA [cytosol] + H2O [cytosol]
   Genes: HACD1

29. (No4)
   6.6138e-11 prot_Q5VWC8 [extracellular] + pmet_HMR_2501 [cytosol] -> 2-trans-9,12,15,18,21-all-cis-tetracosahexaenoyl-CoA [cytosol] + H2O [cytosol]
   Genes: HACD4

30. (No5)
   6.6138e-11 prot_Q6Y1H2 [extracellular] + pmet_HMR_2501 [cytosol] -> 2-trans-9,12,15,18,21-all-cis-tetracosahexaenoyl-CoA [cytosol] + H2O [cytosol]
   Genes: HACD2

31. (No2)
   0.00010288 prot_Q9BW60 [extracellular] + pmet_HMR_2497 [cytosol] -> 3-oxo-tetracosa-9,12,15,18,21-all-cis-pentaenoyl-CoA [cytosol] + CO2 [cytosol] + CoA [cytosol]
   Genes: ELOVL1

32. (No3)
   0.00010288 prot_Q9GZR5 [extracellular] + pmet_HMR_2497 [cytosol] -> 3-oxo-tetracosa-9,12,15,18,21-all-cis-pentaenoyl-CoA [cytosol] + CO2 [cytosol] + CoA [cytosol]
   Genes: ELOVL4

33. (No4)
   0.00010288 prot_Q9H5J4 [extracellular] + pmet_HMR_2497 [cytosol] -> 3-oxo-tetracosa-9,12,15,18,21-all-cis-pentaenoyl-CoA [cytosol] + CO2 [cytosol] + CoA [cytosol]
   Genes: ELOVL6

34. (No5)
   0.00010288 prot_Q9NXB9 [extracellular] + pmet_HMR_2497 [cytosol] -> 3-oxo-tetracosa-9,12,15,18,21-all-cis-pentaenoyl-CoA [cytosol] + CO2 [cytosol] + CoA [cytosol]
   Genes: ELOVL2

35. (No2)
   6.6138e-11 prot_Q9BW72 [extracellular] + pmet_HMR_2491 [cytosol] -> 2-trans-7,10,13,16,19-all-cis-docosahexaenoyl-CoA [cytosol] + H2O [cytosol]
   Genes: HIGD2A

36. (No3)
   6.6138e-11 prot_B0YJ81 [extracellular] + pmet_HMR_2491 [cytosol] -> 2-trans-7,10,13,16,19-all-cis-docosahexaenoyl-CoA [cytosol] + H2O [cytosol]
   Genes: HACD1

37. (No4)
   6.6138e-11 prot_Q5VWC8 [extracellular] + pmet_HMR_2491 [cytosol] -> 2-trans-7,10,13,16,19-all-cis-docosahexaenoyl-CoA [cytosol] + H2O [cytosol]
   Genes: HACD4

38. (No5)
   6.6138e-11 prot_Q6Y1H2 [extracellular] + pmet_HMR_2491 [cytosol] -> 2-trans-7,10,13,16,19-all-cis-docosahexaenoyl-CoA [cytosol] + H2O [cytosol]
   Genes: HACD2

39. (No2)
   0.00010288 prot_Q9BW60 [extracellular] + pmet_HMR_2486 [cytosol] -> 3-oxo-docosa-7,10,13,16,19-all-cis-pentaenoyl-CoA [cytosol] + CO2 [cytosol] + CoA [cytosol]
   Genes: ELOVL1

40. (No3)
   0.00010288 prot_Q9GZR5 [extracellular] + pmet_HMR_2486 [cytosol] -> 3-oxo-docosa-7,10,13,16,19-all-cis-pentaenoyl-CoA [cytosol] + CO2 [cytosol] + CoA [cytosol]
   Genes: ELOVL4

41. (No4)
   0.00010288 prot_Q9H5J4 [extracellular] + pmet_HMR_2486 [cytosol] -> 3-oxo-docosa-7,10,13,16,19-all-cis-pentaenoyl-CoA [cytosol] + CO2 [cytosol] + CoA [cytosol]
   Genes: ELOVL6

42. (No5)
   0.00010288 prot_Q9NXB9 [extracellular] + pmet_HMR_2486 [cytosol] -> 3-oxo-docosa-7,10,13,16,19-all-cis-pentaenoyl-CoA [cytosol] + CO2 [cytosol] + CoA [cytosol]
   Genes: ELOVL2

43. (No2)
   0.00079365 prot_O60427 [extracellular] + pmet_HMR_2484 [cytosol] -> (5Z,8Z,11Z,14Z,17Z)-eicosapentaenoyl-CoA [cytosol] + 2 H2O [cytosol] + NADP+ [cytosol]
   Genes: FADS1

44. (No3)
   0.00079365 prot_Q9Y5Q0 [extracellular] + pmet_HMR_2484 [cytosol] -> (5Z,8Z,11Z,14Z,17Z)-eicosapentaenoyl-CoA [cytosol] + 2 H2O [cytosol] + NADP+ [cytosol]
   Genes: FADS3

45. (arm)
   (8Z,11Z,14Z,17Z)-eicosatetraenoyl-CoA + H+ + malonyl-CoA -> pmet_HMR_2515  (cytosol)
   Genes: ELOVL5 or ELOVL1 or ELOVL4 or ELOVL6 or ELOVL2

46. (No1)
   0.00010288 prot_Q9NYP7 [extracellular] + pmet_HMR_2515 [cytosol] -> 3-oxo-docosa-10,13,16,19-all-cis-tetraenoyl-CoA [cytosol] + CO2 [cytosol] + CoA [cytosol]
   Genes: ELOVL5

47. (No1)
   3-oxo-docosa-10,13,16,19-all-cis-tetraenoyl-CoA [cytosol] + H+ [cytosol] + NADPH [cytosol] + 4.7893e-05 prot_Q53GQ0 [extracellular] -> 3(S)-hydroxy-docosa-10,13,16,19-all-cis-tetraenoyl-CoA [cytosol] + NADP+ [cytosol]
   Genes: HSD17B12

48. (arm)
   3(S)-hydroxy-docosa-10,13,16,19-all-cis-tetraenoyl-CoA -> pmet_HMR_2518  (cytosol)
   Genes: HACD3 or HIGD2A or HACD1 or HACD4 or HACD2

49. (No1)
   6.6138e-11 prot_Q9P035 [extracellular] + pmet_HMR_2518 [cytosol] -> H2O [cytosol] + trans,cis,cis,cis,cis-2,10,13,16,19-docosapentaenoyl-CoA [cytosol]
   Genes: HACD3

50. (No1)
   H+ [cytosol] + NADPH [cytosol] + trans,cis,cis,cis,cis-2,10,13,16,19-docosapentaenoyl-CoA [cytosol] + 0.0016244 prot_Q9NZ01 [extracellular] -> 10,13,16,19-docosatetraenoyl-CoA [cytosol] + NADP+ [cytosol]
   Genes: TECR

51. (arm)
   10,13,16,19-docosatetraenoyl-CoA + H+ + malonyl-CoA -> pmet_HMR_2522  (cytosol)
   Genes: ELOVL5 or ELOVL1 or ELOVL4 or ELOVL6 or ELOVL2

52. (No1)
   0.00010288 prot_Q9NYP7 [extracellular] + pmet_HMR_2522 [cytosol] -> 3-oxo-tetracosa-12,15,18,21-all-cis-tetraenoyl-CoA [cytosol] + CO2 [cytosol] + CoA [cytosol]
   Genes: ELOVL5

53. (No1)
   3-oxo-tetracosa-12,15,18,21-all-cis-tetraenoyl-CoA [cytosol] + H+ [cytosol] + NADPH [cytosol] + 4.7893e-05 prot_Q53GQ0 [extracellular] -> 3(S)-hydroxy-tetracosa-12,15,18,21-all-cis-tetraenoyl-CoA [cytosol] + NADP+ [cytosol]
   Genes: HSD17B12

54. (arm)
   3(S)-hydroxy-tetracosa-12,15,18,21-all-cis-tetraenoyl-CoA -> pmet_HMR_2526  (cytosol)
   Genes: HACD3 or HIGD2A or HACD1 or HACD4 or HACD2

55. (No1)
   6.6138e-11 prot_Q9P035 [extracellular] + pmet_HMR_2526 [cytosol] -> H2O [cytosol] + trans,cis,cis,cis,cis-2,12,15,18,21-tetracosapentaenoyl-CoA [cytosol]
   Genes: HACD3

56. (No1)
   H+ [cytosol] + NADPH [cytosol] + trans,cis,cis,cis,cis-2,12,15,18,21-tetracosapentaenoyl-CoA [cytosol] + 0.0016244 prot_Q9NZ01 [extracellular] -> 12,15,18,21-tetracosatetraenoyl-CoA [cytosol] + NADP+ [cytosol]
   Genes: TECR

57. (No2)
   6.6138e-11 prot_Q9BW72 [extracellular] + pmet_HMR_2526 [cytosol] -> H2O [cytosol] + trans,cis,cis,cis,cis-2,12,15,18,21-tetracosapentaenoyl-CoA [cytosol]
   Genes: HIGD2A

58. (No3)
   6.6138e-11 prot_B0YJ81 [extracellular] + pmet_HMR_2526 [cytosol] -> H2O [cytosol] + trans,cis,cis,cis,cis-2,12,15,18,21-tetracosapentaenoyl-CoA [cytosol]
   Genes: HACD1

59. (No4)
   6.6138e-11 prot_Q5VWC8 [extracellular] + pmet_HMR_2526 [cytosol] -> H2O [cytosol] + trans,cis,cis,cis,cis-2,12,15,18,21-tetracosapentaenoyl-CoA [cytosol]
   Genes: HACD4

60. (No5)
   6.6138e-11 prot_Q6Y1H2 [extracellular] + pmet_HMR_2526 [cytosol] -> H2O [cytosol] + trans,cis,cis,cis,cis-2,12,15,18,21-tetracosapentaenoyl-CoA [cytosol]
   Genes: HACD2

61. (No2)
   0.00010288 prot_Q9BW60 [extracellular] + pmet_HMR_2522 [cytosol] -> 3-oxo-tetracosa-12,15,18,21-all-cis-tetraenoyl-CoA [cytosol] + CO2 [cytosol] + CoA [cytosol]
   Genes: ELOVL1

62. (No3)
   0.00010288 prot_Q9GZR5 [extracellular] + pmet_HMR_2522 [cytosol] -> 3-oxo-tetracosa-12,15,18,21-all-cis-tetraenoyl-CoA [cytosol] + CO2 [cytosol] + CoA [cytosol]
   Genes: ELOVL4

63. (No4)
   0.00010288 prot_Q9H5J4 [extracellular] + pmet_HMR_2522 [cytosol] -> 3-oxo-tetracosa-12,15,18,21-all-cis-tetraenoyl-CoA [cytosol] + CO2 [cytosol] + CoA [cytosol]
   Genes: ELOVL6

64. (No5)
   0.00010288 prot_Q9NXB9 [extracellular] + pmet_HMR_2522 [cytosol] -> 3-oxo-tetracosa-12,15,18,21-all-cis-tetraenoyl-CoA [cytosol] + CO2 [cytosol] + CoA [cytosol]
   Genes: ELOVL2

65. (No2)
   6.6138e-11 prot_Q9BW72 [extracellular] + pmet_HMR_2518 [cytosol] -> H2O [cytosol] + trans,cis,cis,cis,cis-2,10,13,16,19-docosapentaenoyl-CoA [cytosol]
   Genes: HIGD2A

66. (No3)
   6.6138e-11 prot_B0YJ81 [extracellular] + pmet_HMR_2518 [cytosol] -> H2O [cytosol] + trans,cis,cis,cis,cis-2,10,13,16,19-docosapentaenoyl-CoA [cytosol]
   Genes: HACD1

67. (No4)
   6.6138e-11 prot_Q5VWC8 [extracellular] + pmet_HMR_2518 [cytosol] -> H2O [cytosol] + trans,cis,cis,cis,cis-2,10,13,16,19-docosapentaenoyl-CoA [cytosol]
   Genes: HACD4

68. (No5)
   6.6138e-11 prot_Q6Y1H2 [extracellular] + pmet_HMR_2518 [cytosol] -> H2O [cytosol] + trans,cis,cis,cis,cis-2,10,13,16,19-docosapentaenoyl-CoA [cytosol]
   Genes: HACD2

69. (No2)
   0.00010288 prot_Q9BW60 [extracellular] + pmet_HMR_2515 [cytosol] -> 3-oxo-docosa-10,13,16,19-all-cis-tetraenoyl-CoA [cytosol] + CO2 [cytosol] + CoA [cytosol]
   Genes: ELOVL1

70. (No3)
   0.00010288 prot_Q9GZR5 [extracellular] + pmet_HMR_2515 [cytosol] -> 3-oxo-docosa-10,13,16,19-all-cis-tetraenoyl-CoA [cytosol] + CO2 [cytosol] + CoA [cytosol]
   Genes: ELOVL4

71. (No4)
   0.00010288 prot_Q9H5J4 [extracellular] + pmet_HMR_2515 [cytosol] -> 3-oxo-docosa-10,13,16,19-all-cis-tetraenoyl-CoA [cytosol] + CO2 [cytosol] + CoA [cytosol]
   Genes: ELOVL6

72. (No5)
   0.00010288 prot_Q9NXB9 [extracellular] + pmet_HMR_2515 [cytosol] -> 3-oxo-docosa-10,13,16,19-all-cis-tetraenoyl-CoA [cytosol] + CO2 [cytosol] + CoA [cytosol]
   Genes: ELOVL2

73. (No2)
   6.6138e-11 prot_Q9BW72 [extracellular] + pmet_HMR_2480 [cytosol] -> eicosa-(2E,8Z,11Z,14Z,17Z)-pentaenoyl-CoA [cytosol] + H2O [cytosol]
   Genes: HIGD2A

74. (No3)
   6.6138e-11 prot_B0YJ81 [extracellular] + pmet_HMR_2480 [cytosol] -> eicosa-(2E,8Z,11Z,14Z,17Z)-pentaenoyl-CoA [cytosol] + H2O [cytosol]
   Genes: HACD1

75. (No4)
   6.6138e-11 prot_Q5VWC8 [extracellular] + pmet_HMR_2480 [cytosol] -> eicosa-(2E,8Z,11Z,14Z,17Z)-pentaenoyl-CoA [cytosol] + H2O [cytosol]
   Genes: HACD4

76. (No5)
   6.6138e-11 prot_Q6Y1H2 [extracellular] + pmet_HMR_2480 [cytosol] -> eicosa-(2E,8Z,11Z,14Z,17Z)-pentaenoyl-CoA [cytosol] + H2O [cytosol]
   Genes: HACD2

77. (No2)
   0.00010288 prot_Q9BW60 [extracellular] + pmet_HMR_2475 [cytosol] -> 3-keto-eicosa-8,11,14,17-all-cis-tetraenoyl-CoA [cytosol] + CO2 [cytosol] + CoA [cytosol]
   Genes: ELOVL1

78. (No3)
   0.00010288 prot_Q9GZR5 [extracellular] + pmet_HMR_2475 [cytosol] -> 3-keto-eicosa-8,11,14,17-all-cis-tetraenoyl-CoA [cytosol] + CO2 [cytosol] + CoA [cytosol]
   Genes: ELOVL4

79. (No4)
   0.00010288 prot_Q9H5J4 [extracellular] + pmet_HMR_2475 [cytosol] -> 3-keto-eicosa-8,11,14,17-all-cis-tetraenoyl-CoA [cytosol] + CO2 [cytosol] + CoA [cytosol]
   Genes: ELOVL6

80. (No5)
   0.00010288 prot_Q9NXB9 [extracellular] + pmet_HMR_2475 [cytosol] -> 3-keto-eicosa-8,11,14,17-all-cis-tetraenoyl-CoA [cytosol] + CO2 [cytosol] + CoA [cytosol]
   Genes: ELOVL2

81. (No2)
   0.00079365 prot_O60427 [extracellular] + pmet_HMR_2472 [cytosol] -> (6Z,9Z,12Z,15Z)-octadecatetraenoyl-CoA [cytosol] + 2 H2O [cytosol] + NADP+ [cytosol]
   Genes: FADS1

82. (No3)
   0.00079365 prot_Q9Y5Q0 [extracellular] + pmet_HMR_2472 [cytosol] -> (6Z,9Z,12Z,15Z)-octadecatetraenoyl-CoA [cytosol] + 2 H2O [cytosol] + NADP+ [cytosol]
   Genes: FADS3

83. (arm)
   (6Z,9Z,12Z,15Z,18Z,21Z)-tetracosahexaenoyl-CoA + O2 -> pmet_HMR_2510  (peroxisome)
   Genes: ACOX3 or ACOX1

84. (No1)
   12.8601 prot_O15254 [extracellular] + pmet_HMR_2510 [peroxisome] -> delta2-THA-CoA [peroxisome] + H2O2 [peroxisome]
   Genes: ACOX3

85. (No1)
   delta2-THA-CoA [peroxisome] + H2O [peroxisome] + 1.5288e-07 prot_P40939 [extracellular] + 1.5288e-07 prot_Q08426 [extracellular] + 1.5288e-07 prot_O75521 [extracellular] + 1.5288e-07 prot_P42126 [extracellular] -> 3-hydroxy-THA-CoA [peroxisome]
   Genes: HADHA and EHHADH and ECI1 and ECI2

86. (No1)
   3-hydroxy-THA-CoA [peroxisome] + NAD+ [peroxisome] + 1.5288e-07 prot_Q08426 [extracellular] + 1.5288e-07 prot_P09110 [extracellular] + 1.5288e-07 prot_P51659 [extracellular] -> 3-keto-THA-CoA [peroxisome] + H+ [peroxisome] + NADH [peroxisome]
   Genes: ACAA1 and EHHADH and HSD17B4

87. (No2)
   pmet_HMR_2510 [peroxisome] + 12.8601 prot_Q15067 [extracellular] -> delta2-THA-CoA [peroxisome] + H2O2 [peroxisome]
   Genes: ACOX1

88. (arm)
   H+ + linolenoyl-CoA + malonyl-CoA -> pmet_HMR_2530  (cytosol)
   Genes: ELOVL5 or ELOVL1 or ELOVL4 or ELOVL6 or ELOVL2

89. (No1)
   0.00010288 prot_Q9NYP7 [extracellular] + pmet_HMR_2530 [cytosol] -> 3-oxoeicosa-cis,cis,cis-11,14,17-trienoyl-CoA [cytosol] + CO2 [cytosol] + CoA [cytosol]
   Genes: ELOVL5

90. (No1)
   3-oxoeicosa-cis,cis,cis-11,14,17-trienoyl-CoA [cytosol] + H+ [cytosol] + NADPH [cytosol] + 4.7893e-05 prot_Q53GQ0 [extracellular] -> (3S)-hydroxy-eicosa-cis,cis,cis-11,14,17-trienoyl-CoA [cytosol] + NADP+ [cytosol]
   Genes: HSD17B12

91. (arm)
   (3S)-hydroxy-eicosa-cis,cis,cis-11,14,17-trienoyl-CoA -> pmet_HMR_2535  (cytosol)
   Genes: HACD3 or HIGD2A or HACD1 or HACD4 or HACD2

92. (No1)
   6.6138e-11 prot_Q9P035 [extracellular] + pmet_HMR_2535 [cytosol] -> H2O [cytosol] + trans,cis,cis,cis-2,11,14,17-eicosatetraenoyl-CoA [cytosol]
   Genes: HACD3

93. (No1)
   H+ [cytosol] + NADPH [cytosol] + trans,cis,cis,cis-2,11,14,17-eicosatetraenoyl-CoA [cytosol] + 0.0016244 prot_Q9NZ01 [extracellular] -> (11Z,14Z,17Z)-eicosatrienoyl-CoA [cytosol] + NADP+ [cytosol]
   Genes: TECR

94. (arm)
   (11Z,14Z,17Z)-eicosatrienoyl-CoA + H+ + malonyl-CoA -> pmet_HMR_2540  (cytosol)
   Genes: ELOVL5 or ELOVL1 or ELOVL4 or ELOVL6 or ELOVL2

95. (No1)
   0.00010288 prot_Q9NYP7 [extracellular] + pmet_HMR_2540 [cytosol] -> 3-oxo-docosa-13,16,19-all-cis-trienoyl-CoA [cytosol] + CO2 [cytosol] + CoA [cytosol]
   Genes: ELOVL5

96. (No1)
   3-oxo-docosa-13,16,19-all-cis-trienoyl-CoA [cytosol] + H+ [cytosol] + NADPH [cytosol] + 4.7893e-05 prot_Q53GQ0 [extracellular] -> 3(S)-hydroxy-docosa-13,16,19-all-cis-trienoyl-CoA [cytosol] + NADP+ [cytosol]
   Genes: HSD17B12

97. (arm)
   3(S)-hydroxy-docosa-13,16,19-all-cis-trienoyl-CoA -> pmet_HMR_2542  (cytosol)
   Genes: HACD3 or HIGD2A or HACD1 or HACD4 or HACD2

98. (No1)
   6.6138e-11 prot_Q9P035 [extracellular] + pmet_HMR_2542 [cytosol] -> H2O [cytosol] + trans,cis,cis,cis-2,13,16,19-docosatetraenoyl-CoA [cytosol]
   Genes: HACD3

99. (No1)
   H+ [cytosol] + NADPH [cytosol] + trans,cis,cis,cis-2,13,16,19-docosatetraenoyl-CoA [cytosol] + 0.0016244 prot_Q9NZ01 [extracellular] -> 13,16,19-docosatrienoyl-CoA [cytosol] + NADP+ [cytosol]
   Genes: TECR

100. (No2)
   6.6138e-11 prot_Q9BW72 [extracellular] + pmet_HMR_2542 [cytosol] -> H2O [cytosol] + trans,cis,cis,cis-2,13,16,19-docosatetraenoyl-CoA [cytosol]
   Genes: HIGD2A

101. (No3)
   6.6138e-11 prot_B0YJ81 [extracellular] + pmet_HMR_2542 [cytosol] -> H2O [cytosol] + trans,cis,cis,cis-2,13,16,19-docosatetraenoyl-CoA [cytosol]
   Genes: HACD1

102. (No4)
   6.6138e-11 prot_Q5VWC8 [extracellular] + pmet_HMR_2542 [cytosol] -> H2O [cytosol] + trans,cis,cis,cis-2,13,16,19-docosatetraenoyl-CoA [cytosol]
   Genes: HACD4

103. (No5)
   6.6138e-11 prot_Q6Y1H2 [extracellular] + pmet_HMR_2542 [cytosol] -> H2O [cytosol] + trans,cis,cis,cis-2,13,16,19-docosatetraenoyl-CoA [cytosol]
   Genes: HACD2

104. (No2)
   0.00010288 prot_Q9BW60 [extracellular] + pmet_HMR_2540 [cytosol] -> 3-oxo-docosa-13,16,19-all-cis-trienoyl-CoA [cytosol] + CO2 [cytosol] + CoA [cytosol]
   Genes: ELOVL1

105. (No3)
   0.00010288 prot_Q9GZR5 [extracellular] + pmet_HMR_2540 [cytosol] -> 3-oxo-docosa-13,16,19-all-cis-trienoyl-CoA [cytosol] + CO2 [cytosol] + CoA [cytosol]
   Genes: ELOVL4

106. (No4)
   0.00010288 prot_Q9H5J4 [extracellular] + pmet_HMR_2540 [cytosol] -> 3-oxo-docosa-13,16,19-all-cis-trienoyl-CoA [cytosol] + CO2 [cytosol] + CoA [cytosol]
   Genes: ELOVL6

107. (No5)
   0.00010288 prot_Q9NXB9 [extracellular] + pmet_HMR_2540 [cytosol] -> 3-oxo-docosa-13,16,19-all-cis-trienoyl-CoA [cytosol] + CO2 [cytosol] + CoA [cytosol]
   Genes: ELOVL2

108. (No2)
   6.6138e-11 prot_Q9BW72 [extracellular] + pmet_HMR_2535 [cytosol] -> H2O [cytosol] + trans,cis,cis,cis-2,11,14,17-eicosatetraenoyl-CoA [cytosol]
   Genes: HIGD2A

109. (No3)
   6.6138e-11 prot_B0YJ81 [extracellular] + pmet_HMR_2535 [cytosol] -> H2O [cytosol] + trans,cis,cis,cis-2,11,14,17-eicosatetraenoyl-CoA [cytosol]
   Genes: HACD1

110. (No4)
   6.6138e-11 prot_Q5VWC8 [extracellular] + pmet_HMR_2535 [cytosol] -> H2O [cytosol] + trans,cis,cis,cis-2,11,14,17-eicosatetraenoyl-CoA [cytosol]
   Genes: HACD4

111. (No5)
   6.6138e-11 prot_Q6Y1H2 [extracellular] + pmet_HMR_2535 [cytosol] -> H2O [cytosol] + trans,cis,cis,cis-2,11,14,17-eicosatetraenoyl-CoA [cytosol]
   Genes: HACD2

112. (No2)
   0.00010288 prot_Q9BW60 [extracellular] + pmet_HMR_2530 [cytosol] -> 3-oxoeicosa-cis,cis,cis-11,14,17-trienoyl-CoA [cytosol] + CO2 [cytosol] + CoA [cytosol]
   Genes: ELOVL1

113. (No3)
   0.00010288 prot_Q9GZR5 [extracellular] + pmet_HMR_2530 [cytosol] -> 3-oxoeicosa-cis,cis,cis-11,14,17-trienoyl-CoA [cytosol] + CO2 [cytosol] + CoA [cytosol]
   Genes: ELOVL4

114. (No4)
   0.00010288 prot_Q9H5J4 [extracellular] + pmet_HMR_2530 [cytosol] -> 3-oxoeicosa-cis,cis,cis-11,14,17-trienoyl-CoA [cytosol] + CO2 [cytosol] + CoA [cytosol]
   Genes: ELOVL6

115. (No5)
   0.00010288 prot_Q9NXB9 [extracellular] + pmet_HMR_2530 [cytosol] -> 3-oxoeicosa-cis,cis,cis-11,14,17-trienoyl-CoA [cytosol] + CO2 [cytosol] + CoA [cytosol]
   Genes: ELOVL2

116. (No1)
   EPA [cytosol] + O2 [cytosol] + 0.034722 prot_P09917 [extracellular] -> 5(S)-HpEPE [cytosol]
   Genes: ALOX5

117. HMR_2549
   5(S)-HpEPE -> H2O + leukotriene A5  (cytosol)

118. (reversible)
   H2O + leukotriene A5 -> 5(S)-HpEPE  (cytosol)

119. (reversible)
   5(S)-HpEPE + 2 H+ -> 5(S)-HEPE + H2O  (cytosol)

120. HMR_2545
   5(S)-HEPE + H2O -> 5(S)-HpEPE + 2 H+  (cytosol)

121. (arm)
   5(S)-HEPE + NADP+ -> pmet_HMR_2546  (cytosol)
   Genes: DHRS4 or CBR1 or CBR3

122. (No1)
   pmet_HMR_2546 [cytosol] + 1.1431e-06 prot_Q9BTZ2 [extracellular] -> 5-oxo-EPE [cytosol] + H+ [cytosol] + NADPH [cytosol]
   Genes: DHRS4

123. (reversible) (arm)
   5-oxo-EPE + H+ + NADPH -> pmet_HMR_2546_REV  (cytosol)
   Genes: DHRS4 or CBR1 or CBR3

124. (reversible) (No1)
   1.5518e-06 prot_Q9BTZ2 [extracellular] + pmet_HMR_2546_REV [cytosol] -> 5(S)-HEPE [cytosol] + NADP+ [cytosol]
   Genes: DHRS4

125. (reversible) (No2)
   1.5518e-06 prot_P16152 [extracellular] + pmet_HMR_2546_REV [cytosol] -> 5(S)-HEPE [cytosol] + NADP+ [cytosol]
   Genes: CBR1

126. (reversible) (No3)
   1.5518e-06 prot_O75828 [extracellular] + pmet_HMR_2546_REV [cytosol] -> 5(S)-HEPE [cytosol] + NADP+ [cytosol]
   Genes: CBR3

127. (No2)
   pmet_HMR_2546 [cytosol] + 1.1431e-06 prot_P16152 [extracellular] -> 5-oxo-EPE [cytosol] + H+ [cytosol] + NADPH [cytosol]
   Genes: CBR1

128. (No3)
   pmet_HMR_2546 [cytosol] + 1.1431e-06 prot_O75828 [extracellular] -> 5-oxo-EPE [cytosol] + H+ [cytosol] + NADPH [cytosol]
   Genes: CBR3

129. (No1)
   H2O [cytosol] + leukotriene A5 [cytosol] + 0.00013355 prot_P09960 [extracellular] -> leukotriene B5 [cytosol]
   Genes: LTA4H

130. (No1)
   H+ [cytosol] + leukotriene B5 [cytosol] + NADPH [cytosol] + O2 [cytosol] + 0.0006065 prot_Q9HBI6 [extracellular] -> 20-hydroxy-LTB5 [cytosol] + H2O [cytosol] + NADP+ [cytosol]
   Genes: CYP4F11

131. (reversible) (No1)
   leukotriene B5 [cytosol] + 0.00013355 prot_P09960 [extracellular] -> H2O [cytosol] + leukotriene A5 [cytosol]
   Genes: LTA4H

132. (No1)
   H+ [endoplasmic reticulum] + leukotriene B5 [endoplasmic reticulum] + NADPH [endoplasmic reticulum] + O2 [endoplasmic reticulum] + 0.0006065 prot_Q9HBI6 [extracellular] -> 20-hydroxy-LTB5 [endoplasmic reticulum] + H2O [endoplasmic reticulum] + NADP+ [endoplasmic reticulum]
   Genes: CYP4F11

133. (No1)
   EPA [cytosol] + O2 [cytosol] + 5.2659e-08 prot_P35354 [extracellular] -> 15(R)-HpEPE [cytosol]
   Genes: PTGS2

134. (reversible)
   15(R)-HpEPE + 2 H+ -> 15(R)-HEPE + H2O  (cytosol)

135. HMR 2560
   15(R)-HEPE + H2O -> 15(R)-HpEPE + 2 H+  (cytosol)

136. (No1)
   15(R)-HEPE [cytosol] + O2 [cytosol] + 0.034722 prot_P09917 [extracellular] -> 5(S),6(S)-epoxy-15(R)-HEPE [cytosol] + H2O [cytosol]
   Genes: ALOX5

137. (No1)
   5(S),6(S)-epoxy-15(R)-HEPE [cytosol] + H2O [cytosol] + 0.00020745 prot_P07099 [extracellular] -> 15-epi-lipoxin B5 [cytosol]
   Genes: EPHX1

138. (No1)
   5(S),6(S)-epoxy-15(R)-HEPE [cytosol] + H2O [cytosol] + 0.00020745 prot_P07099 [extracellular] -> 15-epi-lipoxin A5 [cytosol]
   Genes: EPHX1

139. (No1)
   EPA [nucleus] + O2 [nucleus] + 5.2659e-08 prot_P35354 [extracellular] -> 15(R)-HpEPE [nucleus]
   Genes: PTGS2

140. (No1)
   EPA [endoplasmic reticulum] + O2 [endoplasmic reticulum] + 5.2659e-08 prot_P35354 [extracellular] -> 15(R)-HpEPE [endoplasmic reticulum]
   Genes: PTGS2

141. (reversible)
   15(R)-HpEPE + 2 H+ -> 15(R)-HEPE + H2O  (endoplasmic reticulum)

142. HMR 2571
   15(R)-HEPE + H2O -> 15(R)-HpEPE + 2 H+  (endoplasmic reticulum)

143. (No1)
   15(R)-HEPE [endoplasmic reticulum] + O2 [endoplasmic reticulum] + 0.034722 prot_P09917 [extracellular] -> 5(S),6(S)-epoxy-15(R)-HEPE [endoplasmic reticulum] + H2O [endoplasmic reticulum]
   Genes: ALOX5

144. (No1)
   5(S),6(S)-epoxy-15(R)-HEPE [endoplasmic reticulum] + H2O [endoplasmic reticulum] + 0.00020745 prot_P07099 [extracellular] -> 15-epi-lipoxin A5 [endoplasmic reticulum]
   Genes: EPHX1

145. (No1)
   5(S),6(S)-epoxy-15(R)-HEPE [endoplasmic reticulum] + H2O [endoplasmic reticulum] + 0.00020745 prot_P07099 [extracellular] -> 15-epi-lipoxin B5 [endoplasmic reticulum]
   Genes: EPHX1

146. (No1)
   EPA [peroxisome] + O2 [peroxisome] + 5.2659e-08 prot_P35354 [extracellular] -> 15(R)-HpEPE [peroxisome]
   Genes: PTGS2

147. (reversible)
   15(R)-HpEPE + 2 H+ -> 15(R)-HEPE + H2O  (peroxisome)

148. HMR_2577
   15(R)-HEPE + H2O -> 15(R)-HpEPE + 2 H+  (peroxisome)

149. (No1)
   15(R)-HEPE [peroxisome] + O2 [peroxisome] + 0.034722 prot_P09917 [extracellular] -> 5(S),6(S)-epoxy-15(R)-HEPE [peroxisome] + H2O [peroxisome]
   Genes: ALOX5

150. (No1)
   5(S),6(S)-epoxy-15(R)-HEPE [peroxisome] + H2O [peroxisome] + 0.00020745 prot_P07099 [extracellular] -> 15-epi-lipoxin A5 [peroxisome]
   Genes: EPHX1

151. (No1)
   5(S),6(S)-epoxy-15(R)-HEPE [peroxisome] + H2O [peroxisome] + 0.00020745 prot_P07099 [extracellular] -> 15-epi-lipoxin B5 [peroxisome]
   Genes: EPHX1

152. (arm)
   EPA + H+ + NADPH + O2 -> pmet_HMR_2581  (cytosol)
   Genes: PTGS2 or TBCB

153. (No1)
   5.2659e-08 prot_P35354 [extracellular] + pmet_HMR_2581 [cytosol] -> H2O [cytosol] + NADP+ [cytosol] + PGH3 [cytosol]
   Genes: PTGS2

154. (arm)
   PGH3 -> pmet_HMR_2583  (cytosol)
   Genes: PTGES3 or PTGES2 or PTGES

155. (No1)
   pmet_HMR_2583 [cytosol] + 3.7037e-06 prot_Q15185 [extracellular] -> prostaglandin E3 [cytosol]
   Genes: PTGES3

156. (reversible) (arm)
   prostaglandin E3 -> pmet_HMR_2583_REV  (cytosol)
   Genes: PTGES3 or PTGES2 or PTGES

157. (reversible) (No1)
   3.7037e-06 prot_Q15185 [extracellular] + pmet_HMR_2583_REV [cytosol] -> PGH3 [cytosol]
   Genes: PTGES3

158. (reversible) (No2)
   3.7037e-06 prot_Q9H7Z7 [extracellular] + pmet_HMR_2583_REV [cytosol] -> PGH3 [cytosol]
   Genes: PTGES2

159. (reversible) (No3)
   3.7037e-06 prot_O14684 [extracellular] + pmet_HMR_2583_REV [cytosol] -> PGH3 [cytosol]
   Genes: PTGES

160. (No2)
   pmet_HMR_2583 [cytosol] + 3.7037e-06 prot_Q9H7Z7 [extracellular] -> prostaglandin E3 [cytosol]
   Genes: PTGES2

161. (No3)
   pmet_HMR_2583 [cytosol] + 3.7037e-06 prot_O14684 [extracellular] -> prostaglandin E3 [cytosol]
   Genes: PTGES

162. (No2)
   pmet_HMR_2581 [cytosol] + 5.2659e-08 prot_Q99426 [extracellular] -> H2O [cytosol] + NADP+ [cytosol] + PGH3 [cytosol]
   Genes: TBCB

163. (arm)
   EPA + H+ + NADPH + O2 -> pmet_HMR_2582  (nucleus)
   Genes: PTGS2 or TBCB

164. (No1)
   5.2659e-08 prot_P35354 [extracellular] + pmet_HMR_2582 [nucleus] -> H2O [nucleus] + NADP+ [nucleus] + PGH3 [nucleus]
   Genes: PTGS2

165. (arm)
   PGH3 -> pmet_HMR_2584  (nucleus)
   Genes: PTGES3 or PTGES2 or PTGES

166. (No1)
   3.7037e-06 prot_Q15185 [extracellular] + pmet_HMR_2584 [nucleus] -> prostaglandin E3 [nucleus]
   Genes: PTGES3

167. (reversible) (arm)
   prostaglandin E3 -> pmet_HMR_2584_REV  (nucleus)
   Genes: PTGES3 or PTGES2 or PTGES

168. (reversible) (No1)
   3.7037e-06 prot_Q15185 [extracellular] + pmet_HMR_2584_REV [nucleus] -> PGH3 [nucleus]
   Genes: PTGES3

169. (reversible) (No2)
   3.7037e-06 prot_Q9H7Z7 [extracellular] + pmet_HMR_2584_REV [nucleus] -> PGH3 [nucleus]
   Genes: PTGES2

170. (reversible) (No3)
   3.7037e-06 prot_O14684 [extracellular] + pmet_HMR_2584_REV [nucleus] -> PGH3 [nucleus]
   Genes: PTGES

171. (No2)
   3.7037e-06 prot_Q9H7Z7 [extracellular] + pmet_HMR_2584 [nucleus] -> prostaglandin E3 [nucleus]
   Genes: PTGES2

172. (No3)
   3.7037e-06 prot_O14684 [extracellular] + pmet_HMR_2584 [nucleus] -> prostaglandin E3 [nucleus]
   Genes: PTGES

173. (No2)
   5.2659e-08 prot_Q99426 [extracellular] + pmet_HMR_2582 [nucleus] -> H2O [nucleus] + NADP+ [nucleus] + PGH3 [nucleus]
   Genes: TBCB

174. (arm)
   5(S)-HEPE + NADP+ -> pmet_HMR_2548  (peroxisome)
   Genes: DHRS4 or CBR1 or CBR3

175. (No1)
   1.1431e-06 prot_Q9BTZ2 [extracellular] + pmet_HMR_2548 [peroxisome] -> 5-oxo-EPE [peroxisome] + H+ [peroxisome] + NADPH [peroxisome]
   Genes: DHRS4

176. (reversible) (arm)
   5-oxo-EPE + H+ + NADPH -> pmet_HMR_2548_REV  (peroxisome)
   Genes: DHRS4 or CBR1 or CBR3

177. (reversible) (No1)
   1.5518e-06 prot_Q9BTZ2 [extracellular] + pmet_HMR_2548_REV [peroxisome] -> 5(S)-HEPE [peroxisome] + NADP+ [peroxisome]
   Genes: DHRS4

178. (reversible) (No2)
   1.5518e-06 prot_P16152 [extracellular] + pmet_HMR_2548_REV [peroxisome] -> 5(S)-HEPE [peroxisome] + NADP+ [peroxisome]
   Genes: CBR1

179. (reversible) (No3)
   1.5518e-06 prot_O75828 [extracellular] + pmet_HMR_2548_REV [peroxisome] -> 5(S)-HEPE [peroxisome] + NADP+ [peroxisome]
   Genes: CBR3

180. (No2)
   1.1431e-06 prot_P16152 [extracellular] + pmet_HMR_2548 [peroxisome] -> 5-oxo-EPE [peroxisome] + H+ [peroxisome] + NADPH [peroxisome]
   Genes: CBR1

181. (No3)
   1.1431e-06 prot_O75828 [extracellular] + pmet_HMR_2548 [peroxisome] -> 5-oxo-EPE [peroxisome] + H+ [peroxisome] + NADPH [peroxisome]
   Genes: CBR3

182. (arm)
   H2O + leukotriene C5 -> pmet_HMR_2556  (cytosol)
   Genes: GGT5 or GGT1 or GGT7 or GGTLC3

183. (No1)
   2.4155e-07 prot_P36269 [extracellular] + pmet_HMR_2556 [cytosol] -> glutamate [cytosol] + leukotriene D5 [cytosol]
   Genes: GGT5

184. (reversible) (arm)
   glutamate + leukotriene D5 -> pmet_HMR_2556_REV  (cytosol)
   Genes: GGT5 or GGT1 or GGT7 or GGTLC3

185. (reversible) (No1)
   2.4155e-07 prot_P36269 [extracellular] + pmet_HMR_2556_REV [cytosol] -> H2O [cytosol] + leukotriene C5 [cytosol]
   Genes: GGT5

186. (reversible) (No2)
   2.4155e-07 prot_P19440 [extracellular] + pmet_HMR_2556_REV [cytosol] -> H2O [cytosol] + leukotriene C5 [cytosol]
   Genes: GGT1

187. (reversible) (No3)
   2.4155e-07 prot_Q9UJ14 [extracellular] + pmet_HMR_2556_REV [cytosol] -> H2O [cytosol] + leukotriene C5 [cytosol]
   Genes: GGT7

188. (reversible) (No4)
   2.4155e-07 prot_B5MD39 [extracellular] + pmet_HMR_2556_REV [cytosol] -> H2O [cytosol] + leukotriene C5 [cytosol]
   Genes: GGTLC3

189. (No2)
   2.4155e-07 prot_P19440 [extracellular] + pmet_HMR_2556 [cytosol] -> glutamate [cytosol] + leukotriene D5 [cytosol]
   Genes: GGT1

190. (No3)
   2.4155e-07 prot_Q9UJ14 [extracellular] + pmet_HMR_2556 [cytosol] -> glutamate [cytosol] + leukotriene D5 [cytosol]
   Genes: GGT7

191. (No4)
   2.4155e-07 prot_B5MD39 [extracellular] + pmet_HMR_2556 [cytosol] -> glutamate [cytosol] + leukotriene D5 [cytosol]
   Genes: GGTLC3

Genes: FADS2, FADS1, FADS3, ELOVL5, ELOVL1, ELOVL4, ELOVL6, ELOVL2, HSD17B12, HACD3, HIGD2A, HACD1, HACD4, HACD2, TECR, ACOX3, ACOX1, HADHA, EHHADH, ECI1, ECI2, ACAA1, HSD17B4, ALOX5, DHRS4, CBR1, CBR3, LTA4H, CYP4F11, GGT5, GGT1, GGT7, GGTLC3, PTGS2, EPHX1, TBCB, PTGES3, PTGES2, PTGES

Subsystem: Omega-3 fatty acid metabolism